One subsystem of KBase model GCF_000011305.1, a genome-scale metabolic model of Corynebacterium efficiens YS-314: 4 reactions and 5 genes.
The model file names no subsystems; reactions are grouped by the subsystem or pathway that their identifiers have in BiGG, VMH, KEGG or MetaCyc, so a group may be only a fragment of its pathway.

- UTP + Glucose-1-phosphate ⇌ PPi + UDP-glucose in the cytosol. UTP:alpha-D-glucose-1-phosphate uridylyltransferase (EC 2.7.7.9), encoded by CE_RS04900 and CE_RS03245.
- D-Galacturonate ⇌ D-Tagaturonate in the cytosol. D-Galacturonate aldose-ketose-isomerase (EC 5.3.1.12), encoded by CE_RS11765 and CE_RS11790.
- NAD + D-Mannonate ⇌ NADH + H+ + D-Fructuronate in the cytosol. D-Mannonate:NAD+ 5-oxidoreductase (EC 1.1.1.57), encoded by CE_RS11770.
- Glucuronate ⇌ D-Fructuronate in the cytosol. D-glucuronate aldose-ketose-isomerase (EC 5.3.1.12), encoded by CE_RS11765 and CE_RS11790.

Genes: CE_RS04900, CE_RS03245, CE_RS11765, CE_RS11790, CE_RS11770

Subsystem: Pentose and glucuronate interconversions